# Pantothenate and CoA biosynthesis - Vibrio cholerae O1 El Tor N16961
KEGG pathway vch00770
Organism: Vibrio cholerae O1 El Tor N16961 (Prokaryotes > Bacteria > other Gammaproteobacteria > Vibrio)
Projected from a reference pathway through KEGG orthologs, so not all of it need apply to this organism.
Class: Metabolism > Metabolism of cofactors and vitamins

## Coenzyme A biosynthesis, pantothenate => CoA (module M00120, complete in this genome)
1. Pantothenate => D-4'-Phosphopantothenate. ATP + Pantothenate <=> ADP + D-4'-Phosphopantothenate (R03018, EC 2.7.1.33). Catalysed by type I pantothenate kinase: VC_0320.
2. D-4'-Phosphopantothenate => (R)-4'-Phosphopantothenoyl-L-cysteine. CTP + D-4'-Phosphopantothenate + L-Cysteine <=> CMP + Diphosphate + (R)-4'-Phosphopantothenoyl-L-cysteine (R04231, EC 6.3.2.5). Catalysed by phosphopantothenoylcysteine decarboxylase / phosphopantothenate---cysteine ligase: VC_0215.
3. (R)-4'-Phosphopantothenoyl-L-cysteine => Pantetheine 4'-phosphate. (R)-4'-Phosphopantothenoyl-L-cysteine <=> Pantetheine 4'-phosphate + CO2 (R03269, EC 4.1.1.36). Catalysed by phosphopantothenoylcysteine decarboxylase / phosphopantothenate---cysteine ligase: VC_0215.
4. Pantetheine 4'-phosphate <=> Dephospho-CoA. ATP + Pantetheine 4'-phosphate <=> Diphosphate + Dephospho-CoA (R03035, EC 2.7.7.3). Catalysed by pantetheine-phosphate adenylyltransferase: VC_0222.
5. Dephospho-CoA => CoA. ATP + Dephospho-CoA <=> ADP + CoA (R00130, EC 2.7.1.24). Catalysed by dephospho-CoA kinase: VC_2427.

## Pantothenate biosynthesis, valine/L-aspartate => pantothenate (module M00119, partly present)
1. L-Valine <=> 3-Methyl-2-oxobutanoic acid. L-Valine + 2-Oxoglutarate <=> 3-Methyl-2-oxobutanoic acid + L-Glutamate (R01214, EC 2.6.1.42). Catalysed by branched-chain amino acid aminotransferase: VC_0029.
2. 3-Methyl-2-oxobutanoic acid => 2-Dehydropantoate. 5,10-Methylenetetrahydrofolate + 3-Methyl-2-oxobutanoic acid + H2O <=> Tetrahydrofolate + 2-Dehydropantoate (R01226, EC 2.1.2.11). Catalysed by 3-methyl-2-oxobutanoate hydroxymethyltransferase: VC_0592.
3. 2-Dehydropantoate <=> (R)-Pantoate. (R)-Pantoate + NADP+ <=> 2-Dehydropantoate + NADPH + H+ (R02472, EC 1.1.1.169). Catalysed by 2-dehydropantoate 2-reductase: VC_2307.
4. New starting compound: L-Aspartate => beta-Alanine. L-Aspartate <=> beta-Alanine + CO2 (R00489, EC 4.1.1.11). Catalysed by aspartate 1-decarboxylase: VC_1149.
5. (R)-Pantoate + beta-Alanine => Pantothenate. ATP + (R)-Pantoate + beta-Alanine <=> AMP + Diphosphate + Pantothenate (R02473, EC 6.3.2.1). Catalysed by pantoate--beta-alanine ligase: VC_0591.

## Further reactions
3-Aminopropanal => beta-Alanine. 3-Aminopropanal + NAD+ + H2O <=> beta-Alanine + NADH + H+ (R00904, EC 1.2.1.3). Catalysed by aldehyde dehydrogenase (NAD+): VC_0819.
Pantetheine 4'-phosphate <=> Dephospho-CoA. Dephospho-CoA + H2O <=> Pantetheine 4'-phosphate + AMP (R03036, EC 3.6.1.9). Catalysed by nucleoside triphosphate diphosphatase: VC_2450.
CoA + Apo-[acyl-carrier protein] => Acyl-carrier protein + Adenosine 3',5'-bisphosphate. CoA + Apo-[acyl-carrier protein] <=> Adenosine 3',5'-bisphosphate + Acyl-carrier protein (R01625, EC 2.7.8.7). Catalysed by holo-[acyl-carrier protein] synthase: VC_2457.
Acyl-carrier protein => Pantetheine 4'-phosphate + Apo-[acyl-carrier protein]. Acyl-carrier protein + H2O <=> Pantetheine 4'-phosphate + Apo-[acyl-carrier protein] (R01623, EC 3.1.4.14). Catalysed by acyl carrier protein phosphodiesterase: VC_A0769.
Pyruvate => (S)-2-Acetolactate. (S)-2-Acetolactate + CO2 <=> 2 Pyruvate (R00226, EC 2.2.1.6). Catalysed by acetolactate synthase I/II/III large subunit: VC_0031, VC_1590, VC_2483; acetolactate synthase I/III small subunit: VC_2482; acetolactate synthase II small subunit: VC_0030.
(S)-2-Acetolactate => (R)-2,3-Dihydroxy-3-methylbutanoate. (R)-2,3-Dihydroxy-3-methylbutanoate + NADP+ <=> (S)-2-Acetolactate + NADPH + H+ (R04439, EC 1.1.1.86). Catalysed by ketol-acid reductoisomerase: VC_0162.
(R)-2,3-Dihydroxy-3-methylbutanoate => 3-Methyl-2-oxobutanoic acid. (R)-2,3-Dihydroxy-3-methylbutanoate <=> 3-Methyl-2-oxobutanoic acid + H2O (R04441, EC 4.2.1.9). Catalysed by dihydroxy-acid dehydratase: VC_0028.
Pantetheine => Pantetheine 4'-phosphate. ATP + Pantetheine <=> ADP + Pantetheine 4'-phosphate (R02971, EC 2.7.1.33). Catalysed by type I pantothenate kinase: VC_0320.
N-((R)-Pantothenoyl)-L-cysteine => (R)-4'-Phosphopantothenoyl-L-cysteine. ATP + N-((R)-Pantothenoyl)-L-cysteine <=> ADP + (R)-4'-Phosphopantothenoyl-L-cysteine (R04391, EC 2.7.1.33). Catalysed by type I pantothenate kinase: VC_0320.

## Compounds on the reference map, across all species
CoA; Pyruvate; L-Aspartate; Adenosine 3',5'-bisphosphate; L-Cysteine; beta-Alanine; Uracil; 3-Methyl-2-oxobutanoic acid; L-Valine; Acyl-carrier protein; 5,6-Dihydrouracil; (R)-Pantoate; Spermine; Pantetheine; Pantothenate; Dephospho-CoA; 2-Dehydropantoate; (R)-4-Dehydropantoate; (R)-3,3-Dimethylmalate; Pantetheine 4'-phosphate; 3-Ureidopropionate; D-4'-Phosphopantothenate; Apo-[acyl-carrier protein]; N-((R)-Pantothenoyl)-L-cysteine; (R)-2,3-Dihydroxy-3-methylbutanoate; (R)-4'-Phosphopantothenoyl-L-cysteine; 3-Aminopropanal; Pantothenol; (S)-2-Acetolactate; (R)-4-Phosphopantoate

## Modules complete in this genome
Valine/isoleucine biosynthesis, pyruvate => valine / 2-oxobutanoate => isoleucine (M00019)
Coenzyme A biosynthesis, pantothenate => CoA (M00120)

## Related pathways
Glycolysis / Gluconeogenesis; Pyrimidine metabolism; Alanine, aspartate and glutamate metabolism; Cysteine and methionine metabolism; Arginine and proline metabolism; beta-Alanine metabolism; Propanoate metabolism
